A KEGG organism pathway
Organism: Brucella canis Oliveri (Prokaryotes > Bacteria > Alphaproteobacteria > Brucella)
Projected from a reference pathway through KEGG orthologs, so not all of it need apply to this organism.

Reaction sequence 1 (genes listed for only part of it):
1. GTP => 2,5-Diamino-6-(5-phospho-D-ribosylamino)pyrimidin-4(3H)-one. GTP + 4 H2O <=> Formate + 2,5-Diamino-6-(5-phospho-D-ribosylamino)pyrimidin-4(3H)-one + 2 Orthophosphate (R00425, EC 3.5.4.25). Catalysed by 3,4-dihydroxy 2-butanone 4-phosphate synthase / GTP cyclohydrolase II: ribAB (BCOUA_I0429).
2. 2,5-Diamino-6-(5-phospho-D-ribosylamino)pyrimidin-4(3H)-one => 5-Amino-6-(5'-phosphoribosylamino)uracil. 2,5-Diamino-6-(5-phospho-D-ribosylamino)pyrimidin-4(3H)-one + H2O <=> 5-Amino-6-(5'-phosphoribosylamino)uracil + Ammonia (R03459, EC 3.5.4.26). Catalysed by diaminohydroxyphosphoribosylaminopyrimidine deaminase / 5-amino-6-(5-phosphoribosylamino)uracil reductase: ribD (BCOUA_I0767).
3. 5-Amino-6-(5'-phosphoribosylamino)uracil => 5-Amino-6-(5'-phospho-D-ribitylamino)uracil. 5-Amino-6-(5'-phospho-D-ribitylamino)uracil + NADP+ <=> 5-Amino-6-(5'-phosphoribosylamino)uracil + NADPH + H+ (R03458, EC 1.1.1.193). Catalysed by diaminohydroxyphosphoribosylaminopyrimidine deaminase / 5-amino-6-(5-phosphoribosylamino)uracil reductase: ribD.
4. 5-Amino-6-(5'-phospho-D-ribitylamino)uracil => 5-Amino-6-(1-D-ribitylamino)uracil. Reaction R07280. No gene is listed for this step.
5. New starting compound: D-Ribulose 5-phosphate => L-3,4-Dihydroxybutan-2-one 4-phosphate. D-Ribulose 5-phosphate <=> L-3,4-Dihydroxybutan-2-one 4-phosphate + Formate (R07281, EC 4.1.99.12). Catalysed by 3,4-dihydroxy 2-butanone 4-phosphate synthase / GTP cyclohydrolase II: ribAB.
6. 5-Amino-6-(1-D-ribitylamino)uracil + L-3,4-Dihydroxybutan-2-one 4-phosphate => 6,7-Dimethyl-8-(D-ribityl)lumazine. 5-Amino-6-(1-D-ribitylamino)uracil + L-3,4-Dihydroxybutan-2-one 4-phosphate <=> 6,7-Dimethyl-8-(D-ribityl)lumazine + 2 H2O + Orthophosphate (R04457, EC 2.5.1.78). Catalysed by 6,7-dimethyl-8-ribityllumazine synthase: ribH-1 (BCOUA_I0769), ribH-2 (BCOUA_II0695).
7. 6,7-Dimethyl-8-(D-ribityl)lumazine => Riboflavin. 2 6,7-Dimethyl-8-(D-ribityl)lumazine <=> Riboflavin + 5-Amino-6-(1-D-ribitylamino)uracil (R00066, EC 2.5.1.9). Catalysed by riboflavin synthase: ribE (BCOUA_I0768).
8. Riboflavin => FMN. ATP + Riboflavin <=> ADP + FMN (R00549, EC 2.7.1.26). Catalysed by riboflavin kinase / FMN adenylyltransferase: ribF (BCOUA_II0201).
9. FMN => FAD. ATP + FMN <=> Diphosphate + FAD (R00161, EC 2.7.7.2). Catalysed by riboflavin kinase / FMN adenylyltransferase: ribF.

Further reactions:
* Reduced FMN => Dimethylbenzimidazole. Reduced FMN + Oxygen <=> Dimethylbenzimidazole + D-Erythrose 4-phosphate + H2O (R09083, EC 1.13.11.79). Catalysed by 5,6-dimethylbenzimidazole synthase: BCOUA_II1054.
* Dimethylallyl phosphate + Reduced FMN => Prenylated FMNH2. Dimethylallyl phosphate + Reduced FMN <=> Prenylated FMNH2 + Orthophosphate (R11225, EC 2.5.1.129). Catalysed by flavin prenyltransferase: BCOUA_II0293.

This pathway is Riboflavin metabolism - Brucella canis Oliveri.
KEGG pathway bol00740
Class: Metabolism > Metabolism of cofactors and vitamins
